A KEGG organism pathway
Organism: Rhizobium favelukesii (Prokaryotes > Bacteria > Alphaproteobacteria > Rhizobium)
Genes are placed on KEGG's reference pathway by orthology. The organism may not use every step.

Reaction sequence 1 (genes listed for only part of it)
(1) Catechol => cis,cis-Muconate. Catechol + Oxygen <=> cis,cis-Muconate (R00817, EC 1.13.11.1). Catalysed by catechol 1,2-dioxygenase: LPU83_pLPU83c0417.
(2) cis,cis-Muconate => (S)-5-Oxo-2,5-dihydrofuran-2-acetate. Reaction R06989. No gene is listed for this step.
(3) (S)-5-Oxo-2,5-dihydrofuran-2-acetate => 2-Oxo-2,3-dihydrofuran-5-acetate. Reaction R06990. No gene is listed for this step.
(4) 2-Oxo-2,3-dihydrofuran-5-acetate => 3-Oxoadipate. 2-Oxo-2,3-dihydrofuran-5-acetate + H2O <=> 3-Oxoadipate (R02991, EC 3.1.1.24). Catalysed by 3-oxoadipate enol-lactonase: LPU83_pLPU83d0114.

Further reactions
* Catechol => 2-Hydroxymuconate semialdehyde. Catechol + Oxygen <=> 2-Hydroxymuconate semialdehyde (R00816, EC 1.13.11.2). Catalysed by catechol 2,3-dioxygenase: LPU83_1216.
* 2-Hydroxymuconate <=> gamma-Oxalocrotonate (R03966, EC 5.3.2.6). Catalysed by 4-oxalocrotonate tautomerase: LPU83_3290.
* 4-Methylcatechol => 2-Hydroxy-5-methyl-cis,cis-muconic semialdehyde. 4-Methylcatechol + Oxygen <=> 2-Hydroxy-5-methyl-cis,cis-muconic semialdehyde (R05295, EC 1.13.11.2). Catalysed by catechol 2,3-dioxygenase: LPU83_1216.
* 2-Hydroxy-5-methyl-cis,cis-muconate <=> 2-Oxo-5-methyl-cis-muconate (R05389, EC 5.3.2.6). Catalysed by 4-oxalocrotonate tautomerase: LPU83_3290.
* trans-Cinnamate => cis-3-(3-Carboxyethenyl)-3,5-cyclohexadiene-1,2-diol. trans-Cinnamate + Oxygen + NADH + H+ <=> cis-3-(3-Carboxyethenyl)-3,5-cyclohexadiene-1,2-diol + NAD+ (R06783, EC 1.14.12.19). Catalysed by 3-phenylpropionate/trans-cinnamate dioxygenase ferredoxin reductase component: LPU83_1320, mocF1 (LPU83_2621), mocF3 (LPU83_3868); 3-phenylpropionate/trans-cinnamate dioxygenase ferredoxin component: CAO (LPU83_2620), mocE (LPU83_3869).
* p-Tolualdehyde => Toluate. p-Tolualdehyde + NADP+ + H2O <=> Toluate + NADPH + H+ (R05289, EC 1.2.1.28). Catalysed by benzaldehyde dehydrogenase (NAD): LPU83_1915.
* 2-Methylbenzaldehyde => o-Toluate. 2-Methylbenzaldehyde + NADP+ + H2O <=> o-Toluate + NADPH + H+ (R05663, EC 1.2.1.28). Catalysed by benzaldehyde dehydrogenase (NAD): LPU83_1915.
* 3-Methylbenzaldehyde => m-Methylbenzoate. 3-Methylbenzaldehyde + NADP+ + H2O <=> m-Methylbenzoate + NADPH + H+ (R05664, EC 1.2.1.28). Catalysed by benzaldehyde dehydrogenase (NAD): LPU83_1915.
* Benzaldehyde => Benzoate. Benzaldehyde + NAD+ + H2O <=> Benzoate + NADH + H+ (R01419, EC 1.2.1.28). Catalysed by benzaldehyde dehydrogenase (NAD): LPU83_1915.
* 2-Hydroxycyclohexane-1-carbonyl-CoA => 2-Oxocyclohexane-1-carbonyl-CoA. 2-Hydroxycyclohexane-1-carbonyl-CoA + NAD+ <=> 2-Oxocyclohexane-1-carbonyl-CoA + NADH + H+ (R05582, EC 1.1.1.-). Catalysed by 2-hydroxycyclohexanecarboxyl-CoA dehydrogenase: LPU83_pLPU83d0415.
* 4-Methylcatechol => 3-Methyl-cis,cis-hexadienedioate. 4-Methylcatechol + Oxygen <=> 3-Methyl-cis,cis-hexadienedioate (R05299, EC 1.13.11.1). Catalysed by catechol 1,2-dioxygenase: LPU83_pLPU83c0417.
* 3,4-Dihydroxybenzoate => 3-Carboxy-cis,cis-muconate. 3,4-Dihydroxybenzoate + Oxygen <=> 3-Carboxy-cis,cis-muconate (R01631, EC 1.13.11.3). Catalysed by protocatechuate 3,4-dioxygenase, alpha subunit: pcaG (LPU83_pLPU83d0117); protocatechuate 3,4-dioxygenase, beta subunit: pcaH (LPU83_pLPU83d0116).
* 3-Carboxy-cis,cis-muconate => 2-Carboxy-2,5-dihydro-5-oxofuran-2-acetate. 2-Carboxy-2,5-dihydro-5-oxofuran-2-acetate <=> 3-Carboxy-cis,cis-muconate (R03307, EC 5.5.1.2). Catalysed by 3-carboxy-cis,cis-muconate cycloisomerase: LPU83_pLPU83d0118.
* 2-Carboxy-2,5-dihydro-5-oxofuran-2-acetate => 2-Oxo-2,3-dihydrofuran-5-acetate. 2-Carboxy-2,5-dihydro-5-oxofuran-2-acetate <=> 2-Oxo-2,3-dihydrofuran-5-acetate + CO2 (R03470, EC 4.1.1.44). Catalysed by 4-carboxymuconolactone decarboxylase: LPU83_pLPU83c0276, LPU83_pLPU83c0311, LPU83_pLPU83d0115.
* 4-Hydroxybenzoate => 3,4-Dihydroxybenzoate. 4-Hydroxybenzoate + Oxygen + NADPH + H+ <=> 3,4-Dihydroxybenzoate + NADP+ + H2O (R01298, EC 1.14.13.2). Catalysed by p-hydroxybenzoate 3-monooxygenase: pobA (LPU83_pLPU83d0110).
* 2,3-Dihydroxytoluene => 2-Hydroxy-6-keto-2,4-heptadienoate. 2,3-Dihydroxytoluene + Oxygen <=> 2-Hydroxy-6-keto-2,4-heptadienoate (R04089, EC 1.13.11.2). Catalysed by catechol 2,3-dioxygenase: LPU83_1216.
* 3-Hydroxybenzaldehyde => 3-Hydroxybenzoate. 3-Hydroxybenzaldehyde + NAD+ + H2O <=> 3-Hydroxybenzoate + NADH + H+ (R07667, EC 1.2.1.28). Catalysed by benzaldehyde dehydrogenase (NAD): LPU83_1915.
* epsilon-Caprolactone => 6-Hydroxyhexanoic acid. epsilon-Caprolactone + H2O <=> 6-Hydroxyhexanoic acid (R03751, EC 3.1.1.17). Catalysed by gluconolactonase: LPU83_3729.
* 3-Vinylcatechol => 2-Hydroxy-6-oxoocta-2,4,7-trienoate. 3-Vinylcatechol + Oxygen <=> 2-Hydroxy-6-oxoocta-2,4,7-trienoate (R05404, EC 1.13.11.2). Catalysed by catechol 2,3-dioxygenase: LPU83_1216.
* 2,4-Dichlorophenol => 3,5-Dichlorocatechol. 2,4-Dichlorophenol + Oxygen + NADPH + H+ <=> 3,5-Dichlorocatechol + NADP+ + H2O (R03997, EC 1.14.13.20). Catalysed by 2,4-dichlorophenol 6-monooxygenase: tfdB (LPU83_3293).
* 2-Chloromaleylacetate => 2-Maleylacetate. 2-Chloromaleylacetate + NADH <=> 2-Maleylacetate + NAD+ + Cl- (R05355, EC 1.3.1.32). Catalysed by maleylacetate reductase: LPU83_3299.
* 4-Chlorophenol => 4-Chlorocatechol. 4-Chlorophenol + Oxygen + NADPH + H+ <=> 4-Chlorocatechol + NADP+ + H2O (R05441, EC 1.14.13.20). Catalysed by 2,4-dichlorophenol 6-monooxygenase: tfdB.
* Phenylpropanoate => cis-3-(Carboxy-ethyl)-3,5-cyclo-hexadiene-1,2-diol. Phenylpropanoate + Oxygen + NADH + H+ <=> cis-3-(Carboxy-ethyl)-3,5-cyclo-hexadiene-1,2-diol + NAD+ (R06782, EC 1.14.12.19). Catalysed by 3-phenylpropionate/trans-cinnamate dioxygenase ferredoxin reductase component: LPU83_1320, mocF1, mocF3; 3-phenylpropionate/trans-cinnamate dioxygenase ferredoxin component: CAO, mocE.
* 1-Hydroxymethylnaphthalene => 1-Naphthaldehyde. 1-Hydroxymethylnaphthalene + NAD+ <=> 1-Naphthaldehyde + NADH + H+ (R06917, EC 1.1.1.1). Catalysed by S-(hydroxymethyl)glutathione dehydrogenase / alcohol dehydrogenase: adhC (LPU83_2361), adhI (LPU83_2619); alcohol dehydrogenase, propanol-preferring: adh3 (LPU83_pLPU83c0787).
* (2-Naphthyl)methanol => 2-Naphthaldehyde. (2-Naphthyl)methanol + NAD+ <=> 2-Naphthaldehyde + NADH + H+ (R06927, EC 1.1.1.1). Catalysed by S-(hydroxymethyl)glutathione dehydrogenase / alcohol dehydrogenase: adhC, adhI; alcohol dehydrogenase, propanol-preferring: adh3.
* 2-Bromomaleylacetate => 2-Maleylacetate. 2-Bromomaleylacetate + NADH + H+ <=> 2-Maleylacetate + NAD+ + Bromide (R07781, EC 1.3.1.32). Catalysed by maleylacetate reductase: LPU83_3299.

This pathway is Degradation of aromatic compounds - Rhizobium favelukesii.
KEGG pathway rhl01220
Class: Pathway map
